4 hydroxyphenylacetate catabolism in Dietzia alimentaria BP 27 1
Subsystem of EMBL GEMs Dietzia alimentaria BP 27 1, a genome-scale metabolic model of Dietzia alimentaria BP 27 1. It holds 6 reactions and 2 genes.
The model file names no subsystems; reactions are grouped by the subsystem or pathway that their identifiers have in BiGG, VMH, KEGG or MetaCyc, so a group may be only a fragment of its pathway.

1. 4 hydroxyphenylacetate 3 monooxygenase FADH2 (4HOXPACMOF), EC 1.14.14.9
   FADH2 + O2 + 4-Hydroxyphenylacetate → FAD + H2O + 3-4-Dihydroxyphenylacetate  (cytosol)
   Genes: WP_069390176.1

2. 3 4 dihydroxyphenylacetate 2 3 dioxygenase (DHPDO), EC 1.13.11.15
   O2 + 3-4-Dihydroxyphenylacetate → H+ + 2-Hydroxy-5-carboxymethylmuconate-Semialdehyde  (cytosol)

3. 5 carboxymethyl 2 hydroxymuconate delta isomerase (CMHMI), EC 5.3.3.10
   5-Carboxymethyl-2-hydroxymuconate → 5-Carboxy-2-oxohept-3-enedioate  (cytosol)

4. 5 carboxy 2 oxohept 3 enedioate decarboxylation (OPTCCL)
   H+ + 5-Carboxy-2-oxohept-3-enedioate → CO2 + 2-Hydroxyhepta-2-4-dienedioate  (cytosol)
   Genes: WP_069390249.1

5. 2hh24dd hydratase (2HH24DDH)
   H2O + 2-Hydroxyhepta-2-4-dienedioate → 4-Hydroxy-2-ketopimelate  (cytosol)

6. 4h2kpi Lyase (4H2KPILY), EC 4.1.2.52
   4-Hydroxy-2-ketopimelate → Pyruvate + Succinic semialdehyde  (cytosol)